Porphyrin metabolism - Rickettsia typhi TH1527
KEGG pathway rtt00860
Organism: Rickettsia typhi TH1527 (Prokaryotes > Bacteria > Alphaproteobacteria > Rickettsia)
Derived from the reference map by orthology, which does not show that the pathway is active here.
Class: Metabolism > Metabolism of cofactors and vitamins

[Heme biosynthesis, plants and bacteria, glutamate => heme (module M00121, partly present)]
1. L-Glutamate => L-Glutamyl-tRNA(Glu). tRNA(Glu) + L-Glutamate + ATP <=> L-Glutamyl-tRNA(Glu) + Diphosphate + AMP (R05578, EC 6.1.1.17). Catalysed by glutamyl-tRNA synthetase: RTTH1527_01540, gltX (RTTH1527_02955).
2. L-Glutamyl-tRNA(Glu) => (S)-4-Amino-5-oxopentanoate. Reaction R04109. No gene is listed for this step.
3. (S)-4-Amino-5-oxopentanoate => 5-Aminolevulinate. Reaction R02272. No gene is listed for this step.
4. 5-Aminolevulinate => Porphobilinogen. 2 5-Aminolevulinate <=> Porphobilinogen + 2 H2O (R00036, EC 4.2.1.24). Catalysed by porphobilinogen synthase: RTTH1527_02555.
5. Porphobilinogen => Hydroxymethylbilane. 4 Porphobilinogen + H2O <=> Hydroxymethylbilane + 4 Ammonia (R00084, EC 2.5.1.61). Catalysed by hydroxymethylbilane synthase: hemC (RTTH1527_02225).
6. Hydroxymethylbilane => Uroporphyrinogen III. Reaction R03165. No gene is listed for this step.
7. Uroporphyrinogen III => Coproporphyrinogen III. Uroporphyrinogen III <=> Coproporphyrinogen III + 4 CO2 (R03197, EC 4.1.1.37). Catalysed by uroporphyrinogen decarboxylase: hemE (RTTH1527_04200).
8. Coproporphyrinogen III => Protoporphyrinogen IX. Coproporphyrinogen III + Oxygen <=> Protoporphyrinogen IX + 2 CO2 + 2 H2O (R03220, EC 1.3.3.3). Catalysed by coproporphyrinogen III oxidase: RTTH1527_04185.
9. Protoporphyrinogen IX => Protoporphyrin. Protoporphyrinogen IX + 3 Acceptor <=> Protoporphyrin + 3 Reduced acceptor (R12605, EC 1.3.99.-). Catalysed by protoporphyrinogen IX oxidase: RTTH1527_04190.
10. Protoporphyrin => Heme. Protoporphyrin + Fe2+ <=> Heme + 2 H+ (R00310, EC 4.98.1.1). Catalysed by protoporphyrin/coproporphyrin ferrochelatase: hemH (RTTH1527_04195).

[Further reactions]
* Coproporphyrin III => Fe-coproporphyrin III. Fe-coproporphyrin III + 2 H+ <=> Coproporphyrin III + Fe2+ (R11329, EC 4.99.1.9). Catalysed by protoporphyrin/coproporphyrin ferrochelatase: hemH.
* Glycine => 5-Aminolevulinate. Succinyl-CoA + Glycine <=> 5-Aminolevulinate + CoA + CO2 (R00830, EC 2.3.1.37). Catalysed by 5-aminolevulinate synthase: RTTH1527_03980.
* Uroporphyrinogen I => Coproporphyrinogen I. Uroporphyrinogen I <=> Coproporphyrinogen I + 4 CO2 (R04972, EC 4.1.1.37). Catalysed by uroporphyrinogen decarboxylase: hemE.
